import,import in an organism or community that the file does not name
Subsystem of ArabidopsisCoreModel (emilpaulitz/PCM), a genome-scale metabolic model of an organism or community that the file does not name. It holds 3 reactions.

Boundary reactions, cytosol, closed by default: Sucrose.
Boundary reactions, chloroplast, closed by default: Starch, X+5 glucose units; O2.